Lactobacillus delbrueckii subsp. lactis strain KCCM 34717 (Tjmoutinho/Lactobacillus): Naphthalene degradation
Organism: Lactobacillus delbrueckii subsp. lactis
7 reactions and 3 genes.
The model file names no subsystems; reactions are grouped by the subsystem or pathway that their identifiers have in BiGG, VMH, KEGG or MetaCyc, so a group may be only a fragment of its pathway.

1. rxn04723, EC 1.2.1.-
   H2O + NAD + 3-Methylsalicylaldehyde <-> NADH + 2 H+ + 3-Methylsalicylate  (cytosol)
   Genes: 29397_._15_._peg_._508

2. (2-naphthyl)methanol:NAD+ oxidoreductase, EC 1.1.1.1
   NAD + (2-Naphthyl)methanol <-> NADH + H+ + 2-Naphthaldehyde  (cytosol)
   Genes: 29397_._15_._peg_._160 or 29397_._15_._peg_._916

3. rxn04737, EC 1.2.1.-
   H2O + NAD + 2-Naphthaldehyde <-> NADH + 2 H+ + 2-Naphthoic acid  (cytosol)
   Genes: 29397_._15_._peg_._508

4. salicylaldehyde:NAD+ oxidoreductase, EC 1.2.1.-, 1.2.1.65
   H2O + NAD + Salicylaldehyde <-> NADH + 2 H+ + SALC  (cytosol)
   Genes: 29397_._15_._peg_._508

5. 1-hydroxymethylnaphthalene:NAD+ oxidoreductase, EC 1.1.1.1
   NAD + 1-Naphthalenemethanol <-> NADH + H+ + 1-Naphthaldehyde  (cytosol)
   Genes: 29397_._15_._peg_._160 or 29397_._15_._peg_._916

6. rxn04727, EC 1.2.1.-
   H2O + NAD + 1-Naphthaldehyde <-> NADH + 2 H+ + 1-Naphthoic acid  (cytosol)
   Genes: 29397_._15_._peg_._508

7. rxn04744, EC 1.2.1.-
   H2O + NAD + 4-Hydroxymethylsalicylaldehyde <-> NADH + 2 H+ + 4-Hydroxymethylsalicylate  (cytosol)
   Genes: 29397_._15_._peg_._508